EMBL GEMs Sphingobium amiense NBRC 102518: genome-scale metabolic model of Sphingobium amiense NBRC 102518
Built automatically with CarveMe from the RefSeq genome (Machado et al. 2018, PMID 30192979).

The model has 1639 reactions, 1208 metabolites and 740 genes. Metabolites by compartment: cytosol 845, periplasm 205, extracellular space 158.
The model file names no subsystems; reactions are grouped by the subsystem or pathway that their identifiers have in BiGG, VMH, KEGG or MetaCyc, so a group may be only a fragment of its pathway.

Subsystems (reactions, genes):
- Exchange and demand reactions: 161, 0
- Glycerophospholipid metabolism: 143, 18
- Cofactor and Prosthetic Group Biosynthesis: 133, 97
- Transport, Inner Membrane: 125, 40
- Cell Envelope Biosynthesis: 117, 52
- Alternate Carbon Metabolism: 94, 74
- Nucleotide Salvage Pathway: 68, 47
- Transport, Outer Membrane Porin: 64, 3
- Membrane Lipid Metabolism: 56, 34
- Transport: 52, 31
- Arginine and proline metabolism: 33, 36
- Inorganic Ion Transport and Metabolism: 33, 25
- Murein Recycling: 30, 20
- Transport, extracellular: 30, 9
- Transport, Outer Membrane: 28, 14
- Glycolysis / Gluconeogenesis: 22, 27
- Valine, leucine, and isoleucine metabolism: 20, 18
- Purine and Pyrimidine Biosynthesis: 20, 22
- Tyrosine, Tryptophan, and Phenylalanine Metabolism: 19, 23
- Reactions with no subsystem: 17, 13
- Oxidative Phosphorylation: 17, 23
- Methionine Metabolism: 14, 13
- PHAs Metabolism: 14, 2
- Cysteine Metabolism: 13, 22
- Threonine and Lysine Metabolism: 13, 17
- Folate Metabolism: 13, 10
- Pentose phosphate pathway: 12, 10
- Histidine metabolism: 11, 13
- Murein Biosynthesis: 11, 7
- Aromatic Compound degradation: 10, 4
- Aromatic Compounds Degradation, B Ketoadipate pathway: 10, 4
- Citric Acid Cycle: 10, 11
- Pyruvate metabolism: 9, 14
- Amino acids and related molecules: 9, 7
- Carbohydrates and related molecules: 9, 4
- Nitrogen metabolism: 9, 10
- Glycine and Serine Metabolism: 8, 10
- Anaplerotic Reactions: 7, 8
- 4 hydroxyphenylacetate catabolism: 6, 4
- Tyrosine metabolism: 6, 6
- Vitamins and Cofactor Biosynthesis: 6, 4
- Alanine and Aspartate Metabolism: 6, 9
- Lipids: 5, 2
- Butanoate metabolism: 5, 5
- Methylglyoxal Metabolism: 5, 6
- Lysine metabolism: 5, 7
- Central Metabolism: 5, 8
- Nucleotide Metabolism: 4, 4
- Amino Acid Metabolism: 4, 5
- Sulfur metabolism: 4, 4
- Valine, leucine and isoleucine degradation: 4, 3
- Galactose metabolism: 4, 1
- Xylan Metabolism: 4, 4
- Glutamate metabolism: 4, 5
- Aromatic Acid Breakdown: 3, 3
- Fatty Acid Degradation: 3, 5
- Pyrimidine metabolism: 3, 2
- Fatty acid activation: 3, 4
- Fructose and mannose metabolism: 3, 1
- Phosphate and sulfur: 3, 1
- Membrane bioenergetics: 3, 2
- Glucan Metabolism: 3, 2
- Putative Transporters: 3, 1
- Glyoxylate Metabolism: 3, 3
- Glycine, serine, alanine, and threonine metabolism: 3, 3
- Nucleotides and nucleic acids: 3, 4
- Nucleotides: 2, 3
- TCA cycle: 2, 2
- Glycerolipid metabolism: 2, 3
- Redox Metabolism: 2, 2
- Glycine, serine and threonine metabolism: 2, 3
- Starch and sucrose metabolism: 2, 3
- Cellulose Metabolism: 2, 3
- Other Amino Acid Metabolism: 2, 3
- Secondary transporters: 2, 1
- Folate biosynthesis: 2, 1
- Riboflavin metabolism: 2, 3
- Glutathione metabolism: 2, 3
- Sugar Metabolism: 2, 1
- NAD Metabolism: 2, 1
- Biomass and maintenance functions: 2, 2
- Respiration: 2, 2
- Cofactor Metabolism: 2, 1
- Benzoate degradation: 1, 3
- Urea cycle and metabolism of amino groups: 1, 1
- Pentose and glucuronate interconversions: 1, 1
- Aminosugars metabolism: 1, 0
- Carbohydrate Metabolism: 1, 0
- Coenzymes and prosthetic groups: 1, 1
- Purine metabolism (De novo): 1, 2
- IMP Biosynthesis: 1, 2
- Stickland Reaction: 1, 1
- Alternate Carbon and Nitrogen source, Amines and Polyamines Metabolism: 1, 3
- Other function: 1, 1
- Tetrahydrobiopterin: 1, 1
- Energy Metabolism: 1, 0
- Membrane Metabolism: 1, 0
- Glyoxylate and dicarboxylate metabolism: 1, 2
- Anaplerotic Pathway: 1, 0
- Polyprenyl Metabolism: 1, 1
- Photosynthesis: 1, 1
- Inositol phosphate metabolism: 1, 0
- 1 2 Propanediol Catabolism: 1, 1
- Inositol Metabolism: 1, 1
- Propanoate metabolism: 1, 0
- Other: 1, 0
- Homogentisate Pathway: 1, 1
- Vitamin B6 metabolism: 1, 1
- Oxidoreduction of electron transfer metabolites: 1, 1
- Cofactor and Prosthetic Group Metabolism: 1, 4
- Tryptophan metabolism: 1, 2

Biomass reaction Biomass reaction: 0.000215957 10-Formyltetrahydrofolate + 0.497466 L-Alanine + 0.000215957 S-Adenosyl-L-methionine + 0.286451 L-Arginine + 0.233442 L-Asparagine + 0.233442 L-Aspartate + 52.4155 ATP + 0.00504062 Calcium + 0.00504062 Chloride + 0.000557809 Coenzyme A + 9.68419e-05 Co2+ + 0.129292 CTP + 0.000686609 Cu2+ + 0.0886878 L-Cysteine + 0.0253397 DATP + 0.0261638 DCTP + 0.0261638 DGTP + 0.0253397 DTTP + 0.000215957 Flavin adenine dinucleotide oxidized + 0.00650293 Fe2+ + 0.00756142 Fe3+ + 0.254849 L-Glutamine + 0.254849 L-Glutamate + 0.59329 Glycine + 0.208303 GTP + 47.0666 H2O + 0.0917461 L-Histidine + 0.281354 L-Isoleucine + 0.189029 Potassium + 0.436303 L-Leucine + 0.332324 L-Lysine + 0.148832 L-Methionine + 0.00840103 Magnesium + 0.000215957 5,10-Methylenetetrahydrofolate + 0.000669178 Mn2+ + 9.68419e-05 Menaquinol 8 + 0.00177318 Nicotinamide adenine dinucleotide + 0.000432883 Nicotinamide adenine dinucleotide phosphate + 0.179414 L-Phenylalanine + 0.214074 L-Proline + 0.000215957 Pyridoxal 5'-phosphate + 0.000215957 Riboflavin + 0.208977 L-Serine + 0.004201 Sulfate + 0.000215957 5,6,7,8-Tetrahydrofolate + 0.000215957 Thiamine diphosphate + 0.245675 L-Threonine + 0.0550478 L-Tryptophan + 0.133541 L-Tyrosine + 0.0968419 Undecaprenyl-diphospho-N-acetylmuramoyl-(N-acetylglucosamine)-L-ala-D-glu-meso-2,6-diaminopimeloyl-D-ala-D-ala + 0.139553 UTP + 0.409798 L-Valine + 0.000330231 Zinc => 52.2462 ADP + 52.2462 H+ + 52.242 Phosphate + 0.749462 Diphosphate